Brachypodium_distachyon_SEED_model (dengxiao01/model_contorl): octane oxidation
Organism: Brachypodium distachyon
3 reactions and 9 genes.
The model file names no subsystems; reactions are grouped by the subsystem or pathway that their identifiers have in BiGG, VMH, KEGG or MetaCyc, so a group may be only a fragment of its pathway.

1. octanoyl CoA ligase d0, EC 6.2.1.3
   ATP + CoA + octanoate => PPi + AMP + H+ + Octanoyl-CoA  (stroma_0)
   Genes: Bradi4g41590.2 or Bradi1g48780.1 or Bradi2g45460.1 or Bradi3g03730.1 or Bradi4g26610.1 or Bradi4g16280.2 or Bradi4g44540.1 or Bradi4g42950.1 or Bradi4g08820.1

2. octanoyl CoA ligase r0, EC 6.2.1.3
   ATP + CoA + octanoate => PPi + AMP + H+ + Octanoyl-CoA  (endoplasmic_Reticulum_0)
   Genes: Bradi4g41590.2 or Bradi1g48780.1 or Bradi2g45460.1 or Bradi3g03730.1 or Bradi4g26610.1 or Bradi4g16280.2 or Bradi4g44540.1 or Bradi4g42950.1 or Bradi4g08820.1

3. octanoyl CoA ligase x0, EC 6.2.1.3
   ATP + CoA + octanoate => PPi + AMP + H+ + Octanoyl-CoA  (peroxisome_0)
   Genes: Bradi4g41590.2 or Bradi1g48780.1 or Bradi2g45460.1 or Bradi3g03730.1 or Bradi4g26610.1 or Bradi4g16280.2 or Bradi4g44540.1 or Bradi4g42950.1 or Bradi4g08820.1

Genes: Bradi4g41590.2, Bradi1g48780.1, Bradi2g45460.1, Bradi3g03730.1, Bradi4g26610.1, Bradi4g16280.2, Bradi4g44540.1, Bradi4g42950.1, Bradi4g08820.1